Pathway: Arginine and proline metabolism - Bartonella sp. CDC_skunk
KEGG pathway bars00330
Organism: Bartonella sp. CDC_skunk
Derived from the reference map by orthology, which does not show that the pathway is active here.
Only part of this genome's gene assignments is listed here.
Class: Metabolism > Amino acid metabolism

Reactions
- L-Ornithine => Putrescine. L-Ornithine <=> Putrescine + CO2 (R00670, EC 4.1.1.17). Catalysed by ornithine decarboxylase: Bcsk_011880, Bcsk_012100.
